One subsystem of modelFixedFinal (cristalzucsd/RhodopseudomonasPalustris), a genome-scale metabolic model of an organism or community that the file does not name: 4 reactions and 2 genes.
The model file names no subsystems; reactions are grouped by the subsystem or pathway that their identifiers have in BiGG, VMH, KEGG or MetaCyc, so a group may be only a fragment of its pathway.

1. Acetyl CoA C acyltransferase  decanoyl CoA, EC 2.3.1.16
   Acetyl-CoA + Decanoyl CoA <-> Coenzyme A + 3-Oxododecanoyl-CoA  (unknownCompartment4)
   Genes: RPE_RS19135

2. Acyl CoA dehydrogenase  2 methylbutnoyl CoA, EC 1.3.99.2
   O2 + 2 2-Methylbutanoyl-CoA -> 2 H2O + 2 Trans-2-Methylbut-2-enoyl-CoA  (unknownCompartment4)
   Genes: RPE_RS11970

3. Acyl CoA dehydrogenase  decanoyl CoA, EC 1.1.1, 1.3.99.3
   Nicotinamide adenine dinucleotide + Decanoyl CoA <-> Nicotinamide adenine dinucleotide - reduced + H+ + Trans-Dec-2-enoyl-CoA  (unknownCompartment4)
   Genes: RPE_RS11970

4. Acyl CoA dehydrogenase  dodecanoyl CoA
   Nicotinamide adenine dinucleotide + Dodecanoyl CoA n C120CoA <-> Nicotinamide adenine dinucleotide - reduced + H+ + Trans Dodec 2 enoyl CoA  (unknownCompartment4)
   Genes: RPE_RS11970

Subsystem: Lipids